# Nitrogen cycle - Neisseria meningitidis M01-240355 (serogroup B)
KEGG pathway nms01310
Organism: Neisseria meningitidis M01-240355 (serogroup B) (Prokaryotes > Bacteria > Betaproteobacteria > Neisseria)
Projected from a reference pathway through KEGG orthologs, so not all of it need apply to this organism.
Class: Pathway map

This map is essentially the same as map00910 Nitrogen metabolism, but an emphasis here is how chemical compounds are transformed as a biogeochemical cycle and how different microorganisms are involved in specific transformation processes represented by KEGG module M numbers. They include: nitrogen fixation of converting atmospheric nitrogen to ammonia by diazotrophs, such as Rhizobium and Klebsiella, nitrification or oxidation of ammonia to nitrite and nitrate by denitrifying bacteria, such as Nitrosospira, denitrification or reduction of nitrate ultimately to molecular nitrogen by denitrifying bacteria, such as Pseudomonas, dissimilatory nitrate reduction from nitrate to ammonia by many bacteria including Enterobacteria, and annamox or anaerobic ammonium oxidation for conversion of nitrite and ammonium ion directly to molecular nitrogen by certain Planctomycetota. In the nitrogen cycle, eukaryotes are involved only in the energy-consuming assimilatory nitrate reduction. More details of organism groups responsible for each transformation step can be viewed from Taxonomy mapping.

Reactions
- Nitrite => Nitric oxide. Nitric oxide + H2O + Ferricytochrome c <=> Nitrite + Ferrocytochrome c + H+ (R00783, EC 1.7.2.1). Catalysed by nitrite reductase (NO-forming): aniA (NMBM01240355_1553).
- Nitrite => Nitric oxide. Nitric oxide + H2O + Oxidized azurin <=> Nitrite + Reduced azurin + H+ (R00785, EC 1.7.2.1). Catalysed by nitrite reductase (NO-forming): aniA.
- Nitric oxide => Nitrous oxide. 2 Nitric oxide + 2 Ferrocytochrome c + 2 H+ <=> Nitrous oxide + 2 Ferricytochrome c + H2O (R00294, EC 1.7.2.5). Catalysed by nitric oxide reductase subunit B: NMBM01240355_1552.
